One subsystem of AGORA2 Salmonella enterica subsp enterica serovar Enteritidis str 642044 4 1, a genome-scale metabolic model of Salmonella enterica subsp enterica serovar Enteritidis str 642044 4 1, version 2.01: 203 reactions and 68 genes (part 1 of 2).

1. CDPcholine:1-alkenyl-2-acylglycerol cholinephosphotransferase
   1-Alkenyl-2-acylglycerol + CDPcholine ⇌ Choline plasmalogen + CMP + H+  (cytosol)
   Genes: WP_000039997.1

2. Acetyl-CoA:1-alkyl-sn-glycero-3-phosphate 2-O-acetyltransferase
   1-alkyl-sn-glycerol 3-phosphate(1-) + Acetyl-CoA + H+ ⇌ 2-Acetyl-1-alkyl-sn-glycero-3-phosphate + CoA  (cytosol)
   Genes: WP_001263889.1 or SEEE4441_RS27585

3. 14-methyl-hexa-decanoyl-ACP[acyl-carrier-protein] transferase, EC 2.3.1.180
   14-methyl-hexa-decanoyl-ACP + CoA ⇌ acyl carrier protein + fa12coa,Anteiso-C17:0 CoA Anteisoheptadecanoyl-CoA  (cytosol)
   Genes: SEEE4441_RS42280 or WP_000191342.1

4. 2-methylbutanoyl-CoA[acyl-carrier-protein] transferase, EC 2.3.1.180
   2-methylbutanoyl-CoA(4-) + acyl carrier protein ⇌ 2-methylbutanoyl-ACP,2-methylbutyryl-ACP + CoA  (cytosol)
   Genes: SEEE4441_RS42280 or WP_000191342.1

5. 12-methyl-tetra-decanoyl-ACP[acyl-carrier-protein] transferase, EC 2.3.1.180
   12-methyl-tetra-decanoyl-ACP + CoA ⇌ acyl carrier protein + fa4coa,Anteiso-C15:0 CoA Anteisopentadecanoyl-CoA  (cytosol)
   Genes: SEEE4441_RS42280 or WP_000191342.1

6. 2-methylpropionyl-CoA[acyl-carrier-protein] transferase, EC 2.3.1.180
   acyl carrier protein + isobutyryl-CoA(4-) ⇌ 2-methylpropionyl-ACP,isobutyryl-ACP + CoA  (cytosol)
   Genes: SEEE4441_RS42280 or WP_000191342.1

7. 14-methyl-pentadecanoyl-ACP[acyl-carrier-protein] transferase, EC 2.3.1.180
   14-methyl-pentadecanoyl-ACP + CoA ⇌ acyl carrier protein + fa6coa,Iso-C16:0 CoA Isohexadecanoyl-CoA  (cytosol)
   Genes: SEEE4441_RS42280 or WP_000191342.1

8. 15-methyl-hexa-decanoyl-ACP[acyl-carrier-protein] transferase, EC 2.3.1.180
   15-methyl-hexa-decanoyl-ACP + CoA ⇌ acyl carrier protein + fa11coa, Iso-C17:0 CoA Isoheptadecanoyl-CoA  (cytosol)
   Genes: SEEE4441_RS42280 or WP_000191342.1

9. 13-methyl-tetra-decanoyl-ACP[acyl-carrier-protein] transferase, EC 2.3.1.180
   13-methyl-tetra-decanoyl-ACP + CoA ⇌ acyl carrier protein + fa3coa,Iso-C15:0 CoA Isopentadecanoyl-CoA  (cytosol)
   Genes: WP_000191342.1 or SEEE4441_RS42280

10. 12-methyl-tridecanoyl-ACP[acyl-carrier-protein] transferase, EC 2.3.1.180
   12-methyl-tridecanoyl-ACP + CoA ⇌ acyl carrier protein + fa1coa,Iso-C14:0 CoA Isotetradecanoyl-CoA  (cytosol)
   Genes: WP_000191342.1 or SEEE4441_RS42280

11. 3-methylbutanoyl-CoA[acyl-carrier-protein] transferase, EC 2.3.1.180
   acyl carrier protein + Isovaleryl-CoA ⇌ 3-methylbutanoyl-ACP,isovaleryl-ACP + CoA  (cytosol)
   Genes: WP_000191342.1 or SEEE4441_RS42280

12. hexadecanoyl-ACP[acyl-carrier-protein] transferase, EC 2.3.1.180
   CoA + Palmitoyl-ACP (n-C16:0ACP) ⇌ acyl carrier protein + Palmitoyl-CoA (n-C16:0CoA)  (cytosol)
   Genes: WP_000191342.1 or SEEE4441_RS42280

13. stearyl-ACP[acyl-carrier-protein] transferase, EC 2.3.1.180
   CoA + Octadecanoyl-ACP (n-C18:0ACP) ⇌ acyl carrier protein + Stearoyl-CoA (n-C18:0CoA)  (cytosol)
   Genes: SEEE4441_RS42280 or WP_000191342.1

14. tetradecanoyl-ACP[acyl-carrier-protein] transferase, EC 2.3.1.180
   CoA + Myristoyl-ACP (n-C14:0ACP) ⇌ acyl carrier protein + Tetradecanoyl-CoA (n-C14:0CoA)  (cytosol)
   Genes: WP_000191342.1 or SEEE4441_RS42280

15. myristoyl-1-acylglycerol-3-phosphate O-acyltransferase, EC 2.3.1.51
   1-tetradecanoyl-sn-glycerol 3-phosphate + Tetradecanoyl-CoA (n-C14:0CoA) → CoA + 1,2-ditetradecanoyl-sn-glycerol 3-phosphate  (cytosol)
   Genes: WP_000965730.1 or SEEE4441_RS41095

16. CDP-diacylglycerol synthetase (n-C14:0), EC 2.7.7.41
   CTP + H+ + 1,2-ditetradecanoyl-sn-glycerol 3-phosphate → CDP-1,2-ditetradecanoylglycerol + Diphosphate  (cytosol)
   Genes: WP_000922422.1 or SEEE4441_RS28485

17. CDP-Diacylglycerol pyrophostatase (n-C14:0), EC 3.6.1.26
   CDP-1,2-ditetradecanoylglycerol + H2O → CMP + 2 H+ + 1,2-ditetradecanoyl-sn-glycerol 3-phosphate  (cytosol)
   Genes: SEEE4441_RS39885 or WP_000750762.1

18. Phosphatidylglycerol synthase (n-C14:0), EC 2.7.8.5
   CDP-1,2-ditetradecanoylglycerol + Glycerol 3-phosphate → CMP + H+ + Phosphatidylglycerophosphate (ditetradecanoyl, n-C14:0)  (cytosol)
   Genes: WP_001160192.1 or SEEE4441_RS35925

19. phosphatidylglycerol phosphate phosphatase (n-C14:0), EC 3.1.3.27
   H2O + Phosphatidylglycerophosphate (ditetradecanoyl, n-C14:0) → Phosphatidylglycerol (ditetradecanoyl, n-C14:0) + phosphate  (cytosol)
   Genes: (SEEE4441_RS44700 or WP_000154063.1) or (SEEE4441_RS34675 or WP_000948651.1)

20. myristoyl-cardiolipin synthase, EC 2.7.8.-
   2 Phosphatidylglycerol (ditetradecanoyl, n-C14:0) ⇌ cardiolipin (tetratetradecanoyl, n-C14:0) + Glycerol  (cytosol)
   Genes: SEEE4441_RS34815 or SEEE4441_RS27980

21. palmitoyl-cardiolipin synthase, EC 2.7.8.-
   2 Phosphatidylglycerol (dihexadecanoyl, n-C16:0) ⇌ cardiolipin (tetrahexadecanoyl, n-C16:0) + Glycerol  (cytosol)
   Genes: SEEE4441_RS27980 or SEEE4441_RS34815

22. stearoyl-cardiolipin synthase, EC 2.7.8.-
   2 Phosphatidylglycerol (dioctadecanoyl, n-C18:0) ⇌ cardiolipin (tetraoctadecanoyl, n-C18:0) + Glycerol  (cytosol)
   Genes: SEEE4441_RS34815 or SEEE4441_RS27980

23. anteisopentadecanoyl-cardiolipin synthase, EC 2.7.8.-
   2 Phosphatidylglycerol (12-methyl-tetradecanoyl, anteiso-C15) ⇌ cardiolipin (12-methyl-tetradecanoyl, anteiso-C15) + Glycerol  (cytosol)
   Genes: SEEE4441_RS27980 or SEEE4441_RS34815

24. anteisoheptadecanoyl-cardiolipin synthase, EC 2.7.8.-
   2 Phosphatidylglycerol (14-methyl-hexadecanoyl, anteiso-C17) ⇌ cardiolipin (14-methyl-hexadecanoyl, anteiso-C17) + Glycerol  (cytosol)
   Genes: SEEE4441_RS27980 or SEEE4441_RS34815

25. isotetradecanoyl-cardiolipin synthase, EC 2.7.8.-
   2 Phosphatidylglycerol (12-methyltridecanoyl, iso-C14) ⇌ cardiolipin (12-methyl-tridecanoyl, iso-C14) + Glycerol  (cytosol)
   Genes: SEEE4441_RS34815 or SEEE4441_RS27980

26. isopentadecanoyl-cardiolipin synthase, EC 2.7.8.-
   2 Phosphatidylglycerol (13-methyltetradecanoyl, iso-C15) ⇌ cardiolipin (13-methyl-tetradecanoyl, iso-C15) + Glycerol  (cytosol)
   Genes: SEEE4441_RS34815 or SEEE4441_RS27980

27. isohexadecanoyl-cardiolipin synthase, EC 2.7.8.-
   2 Phosphatidylglycerol (14-methylpentadecanoyl, iso-C16) ⇌ cardiolipin (14-methyl-pentadecanoyl, iso-C16) + Glycerol  (cytosol)
   Genes: SEEE4441_RS27980 or SEEE4441_RS34815

28. isoheptadecanoyl-cardiolipin synthase, EC 2.7.8.-
   2 Phosphatidylglycerol (15-methyl-hexadecanoyl, iso-C17) ⇌ cardiolipin (15-methyl-hexadecanoyl, iso-C17) + Glycerol  (cytosol)
   Genes: SEEE4441_RS34815 or SEEE4441_RS27980

29. Glycerol dehydrogenase, EC 1.1.1.6
   Glycerol + NAD+ → glycerone + H+ + NADH  (cytosol)
   Genes: (WP_000374031.1 or SEEE4441_RS45540 or SEEE4441_RS40115 or WP_000258844.1 or SEEE4441_RS30140) or (SEEE4441_RS30140 or SEEE4441_RS40115 or WP_000258844.1 or SEEE4441_RS45540 or WP_000374031.1)

30. Glycerol Kinase, EC 2.7.1.30
   ATP + Glycerol → ADP + Glycerol 3-phosphate + H+  (cytosol)
   Genes: WP_000136809.1 or SEEE4441_RS39990

31. glycerol-3-phosphate acyltransferase (C12:0), EC 2.3.1.15
   Dodecanoyl-ACP (n-C12:0ACP) + Glycerol 3-phosphate → 1-acyl-sn-glycerol 3-phosphate(2-) + acyl carrier protein  (cytosol)
   Genes: (WP_001272784.1 or SEEE4441_RS32520) or (SEEE4441_RS40930 and SEEE4441_RS42270)

32. 1-tetradecanoyl-sn-glycerol 3-phosphate O-acyltransferase (n-C12:0), EC 2.3.1.51
   1-acyl-sn-glycerol 3-phosphate(2-) + Dodecanoyl-ACP (n-C12:0ACP) → acyl carrier protein + 1,2-didodecanoyl-sn-glycerol 3-phosphate  (cytosol)
   Genes: SEEE4441_RS41095 or WP_000965730.1

33. CDP-diacylglycerol synthetase (n-C12:0), EC 2.7.7.41
   CTP + H+ + 1,2-didodecanoyl-sn-glycerol 3-phosphate → CDP-1,2-didodecanoylglycerol + Diphosphate  (cytosol)
   Genes: WP_000922422.1 or SEEE4441_RS28485

34. CDP-Diacylglycerol pyrophostatase (n-C12:0), EC 3.6.1.26
   CDP-1,2-didodecanoylglycerol + H2O → CMP + 2 H+ + 1,2-didodecanoyl-sn-glycerol 3-phosphate  (cytosol)
   Genes: WP_000750762.1 or SEEE4441_RS39885

35. Phosphatidylglycerol synthase (n-C12:0), EC 2.7.8.5
   CDP-1,2-didodecanoylglycerol + Glycerol 3-phosphate → CMP + H+ + Phosphatidylglycerophosphate (didodecanoyl, n-C12:0)  (cytosol)
   Genes: WP_001160192.1 or SEEE4441_RS35925

36. phosphatidylglycerol phosphate phosphatase (n-C14:0), EC 3.1.3.27
   H2O + Phosphatidylglycerophosphate (didodecanoyl, n-C12:0) → Phosphatidylglycerol (didodecanoyl, n-C12:0) + phosphate  (cytosol)
   Genes: (WP_000154063.1 or SEEE4441_RS44700) or (SEEE4441_RS34675 or WP_000948651.1)

37. Phosphatidylserine syntase (n-C12:0), EC 2.7.8.8
   CDP-1,2-didodecanoylglycerol + L-serine → CMP + H+ + phosphatidylserine (didodecanoyl, n-C12:0)  (cytosol)
   Genes: SEEE4441_RS25030

38. Phosphatidylserine decarboxylase (n-C12:0), EC 4.1.1.65
   H+ + phosphatidylserine (didodecanoyl, n-C12:0) → CO2 + phosphatidylethanolamine (didodecanoyl, n-C12:0)  (cytosol)
   Genes: SEEE4441_RS31990

39. Lysophospholipase L1 (2-acylglycerophosphotidate, n-C12:0), EC 3.1.1.5
   1-acyl-sn-glycerol 3-phosphate(2-) + H2O → laurate + Glycerol 3-phosphate + H+  (cytosol)
   Genes: WP_000487682.1 or SEEE4441_RS25760

40. glycerol-3-phosphate acyltransferase (C14:0), EC 2.3.1.15
   Glycerol 3-phosphate + Myristoyl-ACP (n-C14:0ACP) → 1-tetradecanoyl-sn-glycerol 3-phosphate + acyl carrier protein  (cytosol)
   Genes: (SEEE4441_RS32520 or WP_001272784.1) or (SEEE4441_RS42270 and SEEE4441_RS40930)

41. 1-tetradecanoyl-sn-glycerol 3-phosphate O-acyltransferase (n-C14:0), EC 2.3.1.51
   1-tetradecanoyl-sn-glycerol 3-phosphate + Myristoyl-ACP (n-C14:0ACP) → acyl carrier protein + 1,2-ditetradecanoyl-sn-glycerol 3-phosphate  (cytosol)
   Genes: SEEE4441_RS41095 or WP_000965730.1

42. Lysophospholipase L1 (2-acylglycerophosphotidate, n-C14:0), EC 3.1.1.5
   1-tetradecanoyl-sn-glycerol 3-phosphate + H2O → Glycerol 3-phosphate + H+ + tetradecanoate (n-C14:0)  (cytosol)
   Genes: SEEE4441_RS25760 or WP_000487682.1

43. glycerol-3-phosphate acyltransferase (C14:1), EC 2.3.1.15
   Glycerol 3-phosphate + cis-tetradec-7-enoyl-[acyl-carrier protein] (n-C14:1) → 1-tetradec-7-enoyl-sn-glycerol 3-phosphate + acyl carrier protein  (cytosol)
   Genes: (SEEE4441_RS32520 or WP_001272784.1) or (SEEE4441_RS42270 and SEEE4441_RS40930)

44. 1-tetradec-7-enoyl-sn-glycerol 3-phosphate O-acyltransferase (n-C14:1), EC 2.3.1.51
   1-tetradec-7-enoyl-sn-glycerol 3-phosphate + cis-tetradec-7-enoyl-[acyl-carrier protein] (n-C14:1) → acyl carrier protein + 1,2-ditetradec-7-enoyl-sn-glycerol 3-phosphate  (cytosol)
   Genes: SEEE4441_RS41095 or WP_000965730.1

45. CDP-diacylglycerol synthetase (n-C14:1), EC 2.7.7.41
   CTP + H+ + 1,2-ditetradec-7-enoyl-sn-glycerol 3-phosphate → CDP-1,2-ditetradec-7-enoylglycerol + Diphosphate  (cytosol)
   Genes: WP_000922422.1 or SEEE4441_RS28485

46. CDP-Diacylglycerol pyrophostatase (n-C14:1), EC 3.6.1.26
   CDP-1,2-ditetradec-7-enoylglycerol + H2O → CMP + 2 H+ + 1,2-ditetradec-7-enoyl-sn-glycerol 3-phosphate  (cytosol)
   Genes: WP_000750762.1 or SEEE4441_RS39885

47. Phosphatidylglycerol synthase (n-C14:1), EC 2.7.8.5
   CDP-1,2-ditetradec-7-enoylglycerol + Glycerol 3-phosphate → CMP + H+ + Phosphatidylglycerophosphate (ditetradec-7-enoyl, n-C14:1)  (cytosol)
   Genes: WP_001160192.1 or SEEE4441_RS35925

48. phosphatidylglycerol phosphate phosphatase (n-C14:1), EC 3.1.3.27
   H2O + Phosphatidylglycerophosphate (ditetradec-7-enoyl, n-C14:1) → Phosphatidylglycerol (ditetradec-7-enoyl, n-C14:1) + phosphate  (cytosol)
   Genes: (WP_000154063.1 or SEEE4441_RS44700) or (WP_000948651.1 or SEEE4441_RS34675)

49. Phosphatidylserine syntase (n-C14:1), EC 2.7.8.8
   CDP-1,2-ditetradec-7-enoylglycerol + L-serine → CMP + H+ + phosphatidylserine (ditetradec-7-enoyl, n-C14:1)  (cytosol)
   Genes: SEEE4441_RS25030

50. Phosphatidylserine decarboxylase (n-C14:1), EC 4.1.1.65
   H+ + phosphatidylserine (ditetradec-7-enoyl, n-C14:1) → CO2 + phosphatidylethanolamine (ditetradec-7-enoyl, n-C14:1)  (cytosol)
   Genes: SEEE4441_RS31990

51. Lysophospholipase L1 (2-acylglycerophosphotidate, n-C14:1), EC 3.1.1.5
   1-tetradec-7-enoyl-sn-glycerol 3-phosphate + H2O → Glycerol 3-phosphate + H+ + tetradecenoate (n-C14:1)  (cytosol)
   Genes: SEEE4441_RS25760 or WP_000487682.1

52. glycerol-3-phosphate acyltransferase (C16:0), EC 2.3.1.15
   Glycerol 3-phosphate + Palmitoyl-ACP (n-C16:0ACP) → 1-hexadecanoyl-sn-glycerol 3-phosphate + acyl carrier protein  (cytosol)
   Genes: (WP_001272784.1 or SEEE4441_RS32520) or (SEEE4441_RS42270 and SEEE4441_RS40930)

53. palmitoyl-1-acylglycerol-3-phosphate O-acyltransferase, EC 2.3.1.51
   1-hexadecanoyl-sn-glycerol 3-phosphate + Palmitoyl-CoA (n-C16:0CoA) → CoA + 1,2-dihexadecanoyl-sn-glycerol 3-phosphate  (cytosol)
   Genes: SEEE4441_RS41095 or WP_000965730.1

54. CDP-diacylglycerol synthetase (n-C16:0), EC 2.7.7.41
   CTP + H+ + 1,2-dihexadecanoyl-sn-glycerol 3-phosphate → CDP-1,2-dihexadecanoylglycerol + Diphosphate  (cytosol)
   Genes: SEEE4441_RS28485 or WP_000922422.1

55. CDP-Diacylglycerol pyrophostatase (n-C16:0), EC 3.6.1.26
   CDP-1,2-dihexadecanoylglycerol + H2O → CMP + 2 H+ + 1,2-dihexadecanoyl-sn-glycerol 3-phosphate  (cytosol)
   Genes: WP_000750762.1 or SEEE4441_RS39885

56. Phosphatidylglycerol synthase (n-C16:0), EC 2.7.8.5
   CDP-1,2-dihexadecanoylglycerol + Glycerol 3-phosphate → CMP + H+ + Phosphatidylglycerophosphate (dihexadecanoyl, n-C16:0)  (cytosol)
   Genes: SEEE4441_RS35925 or WP_001160192.1

57. phosphatidylglycerol phosphate phosphatase (n-C16:0), EC 3.1.3.27
   H2O + Phosphatidylglycerophosphate (dihexadecanoyl, n-C16:0) → Phosphatidylglycerol (dihexadecanoyl, n-C16:0) + phosphate  (cytosol)
   Genes: (SEEE4441_RS44700 or WP_000154063.1) or (WP_000948651.1 or SEEE4441_RS34675)

58. Phosphatidylserine syntase (n-C16:0), EC 2.7.8.8
   CDP-1,2-dihexadecanoylglycerol + L-serine → CMP + H+ + phosphatidylserine (dihexadecanoyl, n-C16:0)  (cytosol)
   Genes: SEEE4441_RS25030

59. Phosphatidylserine decarboxylase (n-C16:0), EC 4.1.1.65
   H+ + phosphatidylserine (dihexadecanoyl, n-C16:0) → CO2 + phosphatidylethanolamine (dihexadecanoyl, n-C16:0)  (cytosol)
   Genes: SEEE4441_RS31990

60. 1-hexadecanoyl-sn-glycerol 3-phosphate O-acyltransferase (n-C16:0), EC 2.3.1.51
   1-hexadecanoyl-sn-glycerol 3-phosphate + Palmitoyl-ACP (n-C16:0ACP) → acyl carrier protein + 1,2-dihexadecanoyl-sn-glycerol 3-phosphate  (cytosol)
   Genes: WP_000965730.1 or SEEE4441_RS41095

61. Lysophospholipase L1 (2-acylglycerophosphotidate, n-C16:0), EC 3.1.1.5
   1-hexadecanoyl-sn-glycerol 3-phosphate + H2O → Glycerol 3-phosphate + H+ + Hexadecanoate (n-C16:0)  (cytosol)
   Genes: WP_000487682.1 or SEEE4441_RS25760

62. glycerol-3-phosphate acyltransferase (C16:1), EC 2.3.1.15
   Glycerol 3-phosphate + cis-hexadec-9-enoyl-[acyl-carrier protein] (n-C16:1) → 1-hexadec-9-enoyl-sn-glycerol 3-phosphate + acyl carrier protein  (cytosol)
   Genes: (SEEE4441_RS32520 or WP_001272784.1) or (SEEE4441_RS40930 and SEEE4441_RS42270)

63. 1-hexadec-7-enoyl-sn-glycerol 3-phosphate O-acyltransferase (n-C16:1), EC 2.3.1.51
   1-hexadec-9-enoyl-sn-glycerol 3-phosphate + cis-hexadec-9-enoyl-[acyl-carrier protein] (n-C16:1) → acyl carrier protein + 1,2-dihexadec-9-enoyl-sn-glycerol 3-phosphate  (cytosol)
   Genes: WP_000965730.1 or SEEE4441_RS41095

64. CDP-diacylglycerol synthetase (n-C16:1), EC 2.7.7.41
   CTP + H+ + 1,2-dihexadec-9-enoyl-sn-glycerol 3-phosphate → CDP-1,2-dihexadec-9-enoylglycerol + Diphosphate  (cytosol)
   Genes: SEEE4441_RS28485 or WP_000922422.1

65. CDP-Diacylglycerol pyrophostatase (n-C16:1), EC 3.6.1.26
   CDP-1,2-dihexadec-9-enoylglycerol + H2O → CMP + 2 H+ + 1,2-dihexadec-9-enoyl-sn-glycerol 3-phosphate  (cytosol)
   Genes: SEEE4441_RS39885 or WP_000750762.1

66. Phosphatidylglycerol synthase (n-C16:1), EC 2.7.8.5
   CDP-1,2-dihexadec-9-enoylglycerol + Glycerol 3-phosphate → CMP + H+ + Phosphatidylglycerophosphate (dihexadec-9-enoyl, n-C16:1)  (cytosol)
   Genes: SEEE4441_RS35925 or WP_001160192.1

67. phosphatidylglycerol phosphate phosphatase (n-C16:1), EC 3.1.3.27
   H2O + Phosphatidylglycerophosphate (dihexadec-9-enoyl, n-C16:1) → Phosphatidylglycerol (dihexadec-9-enoyl, n-C16:1) + phosphate  (cytosol)
   Genes: (SEEE4441_RS44700 or WP_000154063.1) or (SEEE4441_RS34675 or WP_000948651.1)

68. Phosphatidylserine syntase (n-C16:1), EC 2.7.8.8
   CDP-1,2-dihexadec-9-enoylglycerol + L-serine → CMP + H+ + phosphatidylserine (dihexadec-9-enoyl, n-C16:1)  (cytosol)
   Genes: SEEE4441_RS25030

69. Phosphatidylserine decarboxylase (n-C16:1), EC 4.1.1.65
   H+ + phosphatidylserine (dihexadec-9-enoyl, n-C16:1) → CO2 + phosphatidylethanolamine (dihexadec-9enoyl, n-C16:1)  (cytosol)
   Genes: SEEE4441_RS31990

70. Lysophospholipase L1 (2-acylglycerophosphotidate, n-C16:1), EC 3.1.1.5
   1-hexadec-9-enoyl-sn-glycerol 3-phosphate + H2O → Glycerol 3-phosphate + H+ + Hexadecenoate (n-C16:1)  (cytosol)
   Genes: SEEE4441_RS25760 or WP_000487682.1

71. glycerol-3-phosphate acyltransferase (C18:0), EC 2.3.1.15
   Glycerol 3-phosphate + Octadecanoyl-ACP (n-C18:0ACP) → 1-octadecanoyl-sn-glycerol 3-phosphate + acyl carrier protein  (cytosol)
   Genes: (WP_001272784.1 or SEEE4441_RS32520) or (SEEE4441_RS42270 and SEEE4441_RS40930)

72. stearoyl-1-acylglycerol-3-phosphate O-acyltransferase, EC 2.3.1.51
   1-octadecanoyl-sn-glycerol 3-phosphate + Stearoyl-CoA (n-C18:0CoA) → CoA + 1,2-dioctadecanoyl-sn-glycerol 3-phosphate  (cytosol)
   Genes: WP_000965730.1 or SEEE4441_RS41095

73. CDP-diacylglycerol synthetase (n-C18:0), EC 2.7.7.41
   CTP + H+ + 1,2-dioctadecanoyl-sn-glycerol 3-phosphate → CDP-1,2-dioctadecanoylglycerol + Diphosphate  (cytosol)
   Genes: WP_000922422.1 or SEEE4441_RS28485

74. CDP-Diacylglycerol pyrophostatase (n-C18:0), EC 3.6.1.26
   CDP-1,2-dioctadecanoylglycerol + H2O → CMP + 2 H+ + 1,2-dioctadecanoyl-sn-glycerol 3-phosphate  (cytosol)
   Genes: WP_000750762.1 or SEEE4441_RS39885

75. Phosphatidylglycerol synthase (n-C18:0), EC 2.7.8.5
   CDP-1,2-dioctadecanoylglycerol + Glycerol 3-phosphate → CMP + H+ + Phosphatidylglycerophosphate (dioctadecanoyl, n-C18:0)  (cytosol)
   Genes: SEEE4441_RS35925 or WP_001160192.1

76. phosphatidylglycerol phosphate phosphatase (n-C18:0), EC 3.1.3.27
   H2O + Phosphatidylglycerophosphate (dioctadecanoyl, n-C18:0) → Phosphatidylglycerol (dioctadecanoyl, n-C18:0) + phosphate  (cytosol)
   Genes: (WP_000154063.1 or SEEE4441_RS44700) or (SEEE4441_RS34675 or WP_000948651.1)

77. Phosphatidylserine syntase (n-C18:0), EC 2.7.8.8
   CDP-1,2-dioctadecanoylglycerol + L-serine → CMP + H+ + phosphatidylserine (dioctadecanoyl, n-C18:0)  (cytosol)
   Genes: SEEE4441_RS25030

78. Phosphatidylserine decarboxylase (n-C18:0), EC 4.1.1.65
   H+ + phosphatidylserine (dioctadecanoyl, n-C18:0) → CO2 + phosphatidylethanolamine (dioctadecanoyl, n-C18:0)  (cytosol)
   Genes: SEEE4441_RS31990

79. 1-octadecanoyl-sn-glycerol 3-phosphate O-acyltransferase (n-C18:0), EC 2.3.1.51
   1-octadecanoyl-sn-glycerol 3-phosphate + Octadecanoyl-ACP (n-C18:0ACP) → acyl carrier protein + 1,2-dioctadecanoyl-sn-glycerol 3-phosphate  (cytosol)
   Genes: WP_000965730.1 or SEEE4441_RS41095

80. Lysophospholipase L1 (2-acylglycerophosphotidate, n-C18:0), EC 3.1.1.5
   1-octadecanoyl-sn-glycerol 3-phosphate + H2O → Glycerol 3-phosphate + H+ + octadecanoate (n-C18:0)  (cytosol)
   Genes: WP_000487682.1 or SEEE4441_RS25760

81. glycerol-3-phosphate acyltransferase (C18:1), EC 2.3.1.15
   Glycerol 3-phosphate + cis-octadec-11-enoyl-[acyl-carrier protein] (n-C18:1) → 1-octadec-11-enoyl-sn-glycerol 3-phosphate + acyl carrier protein  (cytosol)
   Genes: (SEEE4441_RS32520 or WP_001272784.1) or (SEEE4441_RS40930 and SEEE4441_RS42270)

82. 1-octadec-7-enoyl-sn-glycerol 3-phosphate O-acyltransferase (n-C18:1), EC 2.3.1.51
   1-octadec-11-enoyl-sn-glycerol 3-phosphate + cis-octadec-11-enoyl-[acyl-carrier protein] (n-C18:1) → acyl carrier protein + 1,2-dioctadec-11-enoyl-sn-glycerol 3-phosphate  (cytosol)
   Genes: SEEE4441_RS41095 or WP_000965730.1

83. CDP-diacylglycerol synthetase (n-C18:1), EC 2.7.7.41
   CTP + H+ + 1,2-dioctadec-11-enoyl-sn-glycerol 3-phosphate → CDP-1,2-dioctadec-11-enoylglycerol + Diphosphate  (cytosol)
   Genes: SEEE4441_RS28485 or WP_000922422.1

84. CDP-Diacylglycerol pyrophostatase (n-C18:1), EC 3.6.1.26
   CDP-1,2-dioctadec-11-enoylglycerol + H2O → CMP + 2 H+ + 1,2-dioctadec-11-enoyl-sn-glycerol 3-phosphate  (cytosol)
   Genes: WP_000750762.1 or SEEE4441_RS39885

85. Phosphatidylglycerol synthase (n-C18:1), EC 2.7.8.5
   CDP-1,2-dioctadec-11-enoylglycerol + Glycerol 3-phosphate → CMP + H+ + Phosphatidylglycerophosphate (dioctadec-11-enoyl, n-C18:1)  (cytosol)
   Genes: SEEE4441_RS35925 or WP_001160192.1

86. phosphatidylglycerol phosphate phosphatase (n-C18:1), EC 3.1.3.27
   H2O + Phosphatidylglycerophosphate (dioctadec-11-enoyl, n-C18:1) → Phosphatidylglycerol (dioctadec-11-enoyl, n-C18:1) + phosphate  (cytosol)
   Genes: (SEEE4441_RS44700 or WP_000154063.1) or (WP_000948651.1 or SEEE4441_RS34675)

87. Phosphatidylserine syntase (n-C18:1), EC 2.7.8.8
   CDP-1,2-dioctadec-11-enoylglycerol + L-serine → CMP + H+ + phosphatidylserine (dioctadec-11-enoyl, n-C18:1)  (cytosol)
   Genes: SEEE4441_RS25030

88. Phosphatidylserine decarboxylase (n-C18:1), EC 4.1.1.65
   H+ + phosphatidylserine (dioctadec-11-enoyl, n-C18:1) → CO2 + phosphatidylethanolamine (dioctadec-11-enoyl, n-C18:1)  (cytosol)
   Genes: SEEE4441_RS31990

89. Lysophospholipase L1 (2-acylglycerophosphotidate, n-C18:1), EC 3.1.1.5
   1-octadec-11-enoyl-sn-glycerol 3-phosphate + H2O → Glycerol 3-phosphate + H+ + octadecenoate (n-C18:1)  (cytosol)
   Genes: WP_000487682.1 or SEEE4441_RS25760

90. anteisopentadecanoyl-glycerol-3-phosphate O-acyltransferase, EC 2.3.1.15
   fa4coa,Anteiso-C15:0 CoA Anteisopentadecanoyl-CoA + Glycerol 3-phosphate + H+ → 1-anteisopentadecanoyl-sn-glycerol 3-phosphate (12-methyl-tetradecanoyl, anteiso-C15) + CoA  (cytosol)
   Genes: (SEEE4441_RS32520 or WP_001272784.1) or (SEEE4441_RS40930 and SEEE4441_RS42270)

91. anteisopentadecanoyl-1-acylglycerol-3-phosphate O-acyltransferase, EC 2.3.1.51
   1-anteisopentadecanoyl-sn-glycerol 3-phosphate (12-methyl-tetradecanoyl, anteiso-C15) + fa4coa,Anteiso-C15:0 CoA Anteisopentadecanoyl-CoA → CoA + H+ + 1,2-dianteisopentadecanoyl-sn-glycerol 3-phosphate (12-methyl-tetradecanoyl, anteiso-C15)  (cytosol)
   Genes: SEEE4441_RS41095 or WP_000965730.1

92. anteisopentadecanoyl-phosphatidate cytidylyltransferase, EC 2.7.7.41
   CTP + H+ + 1,2-dianteisopentadecanoyl-sn-glycerol 3-phosphate (12-methyl-tetradecanoyl, anteiso-C15) → CDP-1,2-dianteisopentadecanoylglycerol (12-methyl-tetradecanoyl, anteiso-C15) + Diphosphate  (cytosol)
   Genes: SEEE4441_RS28485 or WP_000922422.1

93. anteisopentadecanoyl-CDPdiacylglycerolsn-glycerol-3-phosphate 3-phosphatidyltransferase, EC 2.7.8.5
   CDP-1,2-dianteisopentadecanoylglycerol (12-methyl-tetradecanoyl, anteiso-C15) + Glycerol 3-phosphate → CMP + H+ + Phosphatidylglycerophosphate (12-methyl-tetradecanoyl, anteiso-C15)  (cytosol)
   Genes: WP_001160192.1 or SEEE4441_RS35925

94. anteisopentadecanoyl-Phosphatidylglycerophosphate phosphohydrolase, EC 3.1.3.27
   H2O + Phosphatidylglycerophosphate (12-methyl-tetradecanoyl, anteiso-C15) → Phosphatidylglycerol (12-methyl-tetradecanoyl, anteiso-C15) + phosphate  (cytosol)
   Genes: (WP_000154063.1 or SEEE4441_RS44700) or (SEEE4441_RS34675 or WP_000948651.1)

95. anteisopentadecanoyl-CDPdiacylglycerol-serine O-phosphatidyltransferase, EC 2.7.8.8
   CDP-1,2-dianteisopentadecanoylglycerol (12-methyl-tetradecanoyl, anteiso-C15) + L-serine → CMP + H+ + Phosphatidylserine (12-methyl-tetradecanoyl, anteiso-C15)  (cytosol)
   Genes: SEEE4441_RS25030

96. anteisopentadecanoyl-phosphatidylserine decarboxylase, EC 4.1.1.65
   H+ + Phosphatidylserine (12-methyl-tetradecanoyl, anteiso-C15) → CO2 + Phosphatidylethanolamine (12-methyl-tetradecanoyl, anteiso-C15)  (cytosol)
   Genes: SEEE4441_RS31990

97. anteisoheptadecanoyl-glycerol-3-phosphate O-acyltransferase, EC 2.3.1.15
   fa12coa,Anteiso-C17:0 CoA Anteisoheptadecanoyl-CoA + Glycerol 3-phosphate → 1-anteisoheptadecanoyl-sn-glycerol 3-phosphate (14-methyl-hexadecanoyl, anteiso-C17) + CoA  (cytosol)
   Genes: (WP_001272784.1 or SEEE4441_RS32520) or (SEEE4441_RS40930 and SEEE4441_RS42270)

98. anteisoheptadecanoyl-1-acylglycerol-3-phosphate O-acyltransferase, EC 2.3.1.51
   1-anteisoheptadecanoyl-sn-glycerol 3-phosphate (14-methyl-hexadecanoyl, anteiso-C17) + fa12coa,Anteiso-C17:0 CoA Anteisoheptadecanoyl-CoA → CoA + 1,2-dianteisoheptadecanoyl-sn-glycerol 3-phosphate (14-methyl-hexadecanoyl, anteiso-C17)  (cytosol)
   Genes: SEEE4441_RS41095 or WP_000965730.1

99. anteisoheptadecanoyl-phosphatidate cytidylyltransferase, EC 2.7.7.41
   CTP + H+ + 1,2-dianteisoheptadecanoyl-sn-glycerol 3-phosphate (14-methyl-hexadecanoyl, anteiso-C17) → CDP-1,2-dianteisoheptadecanoylglycerol (14-methyl-hexadecanoyl, anteiso-C17) + Diphosphate  (cytosol)
   Genes: WP_000922422.1 or SEEE4441_RS28485

100. anteisoheptadecanoyl-CDPdiacylglycerolsn-glycerol-3-phosphate 3-phosphatidyltransferase, EC 2.7.8.5
   CDP-1,2-dianteisoheptadecanoylglycerol (14-methyl-hexadecanoyl, anteiso-C17) + Glycerol 3-phosphate → CMP + H+ + Phosphatidylglycerophosphate (14-methyl-hexadecanoyl, anteiso-C17)  (cytosol)
   Genes: SEEE4441_RS35925 or WP_001160192.1

101. anteisoheptadecanoyl-Phosphatidylglycerophosphate phosphohydrolase, EC 3.1.3.27
   H2O + Phosphatidylglycerophosphate (14-methyl-hexadecanoyl, anteiso-C17) → Phosphatidylglycerol (14-methyl-hexadecanoyl, anteiso-C17) + phosphate  (cytosol)
   Genes: (SEEE4441_RS44700 or WP_000154063.1) or (WP_000948651.1 or SEEE4441_RS34675)

102. anteisoheptadecanoyl-CDPdiacylglycerol-serine O-phosphatidyltransferase, EC 2.7.8.8
   CDP-1,2-dianteisoheptadecanoylglycerol (14-methyl-hexadecanoyl, anteiso-C17) + L-serine → CMP + H+ + Phosphatidylserine (14-methyl-hexadecanoyl, anteiso-C17)  (cytosol)
   Genes: SEEE4441_RS25030

Subsystem: Glycerophospholipid metabolism